Valine, leucine and isoleucine biosynthesis - Dechloromonas sp. TW-R-39-2
KEGG pathway dech00290
Organism: Dechloromonas sp. TW-R-39-2 (Prokaryotes > Bacteria > Betaproteobacteria > Dechloromonas)
Genes are placed on KEGG's reference pathway by orthology. The organism may not use every step.
Class: Metabolism > Amino acid metabolism

[Valine/isoleucine biosynthesis, pyruvate => valine / 2-oxobutanoate => isoleucine (module M00019, complete in this genome)]
Step 1: Pyruvate => (S)-2-Acetolactate. (S)-2-Acetolactate + CO2 <=> 2 Pyruvate (R00226, EC 2.2.1.6). Catalysed by acetolactate synthase I/II/III large subunit: ilvB (GBK02_06810), ilvB (GBK02_08580); acetolactate synthase I/III small subunit: ilvN (GBK02_06815), ilvN (GBK02_08575).
Step 2: (S)-2-Acetolactate <=> 3-Hydroxy-3-methyl-2-oxobutanoic acid (R05071, EC 1.1.1.86). Catalysed by ketol-acid reductoisomerase: ilvC (GBK02_06820).
Step 3: 3-Hydroxy-3-methyl-2-oxobutanoic acid <=> (R)-2,3-Dihydroxy-3-methylbutanoate. (R)-2,3-Dihydroxy-3-methylbutanoate + NADP+ <=> 3-Hydroxy-3-methyl-2-oxobutanoic acid + NADPH + H+ (R04440, EC 1.1.1.86). Catalysed by ketol-acid reductoisomerase: ilvC.
* Alternative to steps 2-3: (S)-2-Acetolactate => (R)-2,3-Dihydroxy-3-methylbutanoate. (R)-2,3-Dihydroxy-3-methylbutanoate + NADP+ <=> (S)-2-Acetolactate + NADPH + H+ (R04439, EC 1.1.1.86). Catalysed by ketol-acid reductoisomerase: ilvC.
Step 4: (R)-2,3-Dihydroxy-3-methylbutanoate => 3-Methyl-2-oxobutanoic acid. (R)-2,3-Dihydroxy-3-methylbutanoate <=> 3-Methyl-2-oxobutanoic acid + H2O (R04441, EC 4.2.1.9). Catalysed by dihydroxy-acid dehydratase: ilvD (GBK02_03700).
Step 5: 3-Methyl-2-oxobutanoic acid => L-Valine. L-Valine + 2-Oxoglutarate <=> 3-Methyl-2-oxobutanoic acid + L-Glutamate (R01214, EC 2.6.1.42). Catalysed by branched-chain amino acid aminotransferase: GBK02_05830.
Step 6: New starting compound: 2-Oxobutanoate => (S)-2-Aceto-2-hydroxybutanoate. Pyruvate + 2-Oxobutanoate <=> (S)-2-Aceto-2-hydroxybutanoate + CO2 (R08648, EC 2.2.1.6). Catalysed by acetolactate synthase I/II/III large subunit: ilvB; acetolactate synthase I/III small subunit: ilvN.
Step 7: (S)-2-Aceto-2-hydroxybutanoate <=> (R)-3-Hydroxy-3-methyl-2-oxopentanoate (R05069, EC 1.1.1.86). Catalysed by ketol-acid reductoisomerase: ilvC.
Step 8: (R)-3-Hydroxy-3-methyl-2-oxopentanoate <=> (R)-2,3-Dihydroxy-3-methylpentanoate. (R)-2,3-Dihydroxy-3-methylpentanoate + NADP+ <=> (R)-3-Hydroxy-3-methyl-2-oxopentanoate + NADPH + H+ (R05068, EC 1.1.1.86). Catalysed by ketol-acid reductoisomerase: ilvC.
Step 9: (R)-2,3-Dihydroxy-3-methylpentanoate => (S)-3-Methyl-2-oxopentanoic acid. (R)-2,3-Dihydroxy-3-methylpentanoate <=> (S)-3-Methyl-2-oxopentanoic acid + H2O (R05070, EC 4.2.1.9). Catalysed by dihydroxy-acid dehydratase: ilvD.
Step 10: (S)-3-Methyl-2-oxopentanoic acid => L-Isoleucine. L-Isoleucine + 2-Oxoglutarate <=> (S)-3-Methyl-2-oxopentanoic acid + L-Glutamate (R02199, EC 2.6.1.42). Catalysed by branched-chain amino acid aminotransferase: GBK02_05830.

[Leucine biosynthesis, 2-oxoisovalerate => 2-oxoisocaproate (module M00432, complete in this genome)]
Step 1: 3-Methyl-2-oxobutanoic acid + Acetyl-CoA => alpha-Isopropylmalate. alpha-Isopropylmalate + CoA <=> Acetyl-CoA + 3-Methyl-2-oxobutanoic acid + H2O (R01213, EC 2.3.3.13). Catalysed by 2-isopropylmalate synthase: leuA (GBK02_04570), GBK02_06830.
Step 2: alpha-Isopropylmalate <=> (2R,3S)-3-Isopropylmalate. alpha-Isopropylmalate <=> 2-Isopropylmaleate + H2O (R03968, EC 4.2.1.33). Catalysed by 3-isopropylmalate/(R)-2-methylmalate dehydratase large subunit: leuC (GBK02_13740); 3-isopropylmalate/(R)-2-methylmalate dehydratase small subunit: leuD (GBK02_13730). Then: (2R,3S)-3-Isopropylmalate <=> 2-Isopropylmaleate + H2O (R04001, EC 4.2.1.33). Catalysed by 3-isopropylmalate/(R)-2-methylmalate dehydratase large subunit: leuC; 3-isopropylmalate/(R)-2-methylmalate dehydratase small subunit: leuD.
Step 3: (2R,3S)-3-Isopropylmalate => 4-Methyl-2-oxopentanoate. (2R,3S)-3-Isopropylmalate + NAD+ <=> (2S)-2-Isopropyl-3-oxosuccinate + NADH + H+ (R04426, EC 1.1.1.85). Catalysed by 3-isopropylmalate dehydrogenase: leuB (GBK02_13725). Then: 4-Methyl-2-oxopentanoate + CO2 <=> (2S)-2-Isopropyl-3-oxosuccinate (R01652). Non-enzymatic.

[Isoleucine biosynthesis, pyruvate => 2-oxobutanoate (module M00535, partly present)]
Step 1: Pyruvate => (R)-2-Methylmalate. Reaction R07399. No gene is listed for this step.
Step 2: (R)-2-Methylmalate => 2-Methylmaleate. (R)-2-Methylmalate <=> 2-Methylmaleate + H2O (R03896, EC 4.2.1.35). Catalysed by 3-isopropylmalate/(R)-2-methylmalate dehydratase large subunit: leuC; 3-isopropylmalate/(R)-2-methylmalate dehydratase small subunit: leuD.
Step 3: 2-Methylmaleate => D-erythro-3-Methylmalate. 2-Methylmaleate + H2O <=> D-erythro-3-Methylmalate (R03898, EC 4.2.1.35). Catalysed by 3-isopropylmalate/(R)-2-methylmalate dehydratase large subunit: leuC; 3-isopropylmalate/(R)-2-methylmalate dehydratase small subunit: leuD.
Step 4: D-erythro-3-Methylmalate => 2-Oxobutanoate. 2-Oxobutanoate + CO2 + NADH + H+ <=> D-erythro-3-Methylmalate + NAD+ (R00994, EC 1.1.1.85). Catalysed by 3-isopropylmalate dehydrogenase: leuB.

[Further reactions]
* L-Threonine => 2-Oxobutanoate. L-Threonine <=> 2-Oxobutanoate + Ammonia (R00996, EC 4.3.1.19). Catalysed by threonine dehydratase: ilvA (GBK02_01435).
* 3-Methyl-2-oxobutanoic acid <=> L-Valine. L-Valine + Pyruvate <=> 3-Methyl-2-oxobutanoic acid + L-Alanine (R01215, EC 2.6.1.66). Catalysed by alanine-synthesizing transaminase: GBK02_10985.
* L-Leucine <=> 4-Methyl-2-oxopentanoate. L-Leucine + 2-Oxoglutarate <=> 4-Methyl-2-oxopentanoate + L-Glutamate (R01090, EC 2.6.1.42). Catalysed by branched-chain amino acid aminotransferase: GBK02_05830.

[Modules complete in this genome]
* Valine/isoleucine biosynthesis, pyruvate => valine / 2-oxobutanoate => isoleucine (M00019)
* Isoleucine biosynthesis, threonine => 2-oxobutanoate => isoleucine (M00570)
* Leucine biosynthesis, 2-oxoisovalerate => 2-oxoisocaproate (M00432)
